Glycolysis / Gluconeogenesis in Lactobacillus gasseri
Subsystem of Lactobacillus gasseri strain AL5 (Tjmoutinho/Lactobacillus), a genome-scale metabolic model of Lactobacillus gasseri. It holds 18 reactions and 32 genes.
The model file names no subsystems; reactions are grouped by the subsystem or pathway that their identifiers have in BiGG, VMH, KEGG or MetaCyc, so a group may be only a fragment of its pathway.

1. ATP:oxaloacetate carboxy-lyase (transphosphorylating;phosphoenolpyruvate-forming), EC 4.1.1.49
   ATP + Oxaloacetate -> ADP + CO2 + Phosphoenolpyruvate  (cytosol)
   Genes: 1596__SBML_DOT2SBML_DOT__peg_._274

2. ITP:oxaloacetate carboxy-lyase (adding ITP; phosphoenolpyruvate-forming), EC 4.1.1.32
   Oxaloacetate + ITP <-> CO2 + Phosphoenolpyruvate + IDP  (cytosol)
   Genes: 1596__SBML_DOT2SBML_DOT__peg_._1442

3. ATP:pyruvate 2-O-phosphotransferase, EC 2.7.1.40
   ATP + Pyruvate <-> ADP + Phosphoenolpyruvate + H+  (cytosol)
   Genes: 1596__SBML_DOT2SBML_DOT__peg_._1252

4. 2-phospho-D-glycerate hydro-lyase (phosphoenolpyruvate-forming), EC 4.2.1.11
   2-Phospho-D-glycerate <-> H2O + Phosphoenolpyruvate  (cytosol)
   Genes: 1596__SBML_DOT2SBML_DOT__peg_._1470 or 1596__SBML_DOT2SBML_DOT__peg_._948

5. Salicin 6-phosphate glucohydrolase, EC 3.2.1.86
   H2O + Salicin-6P -> beta-D-Glucose 6-phosphate + Saligenin  (cytosol)
   Genes: (1596__SBML_DOT2SBML_DOT__peg_._1279 or 1596__SBML_DOT2SBML_DOT__peg_._1914 or 1596__SBML_DOT2SBML_DOT__peg_._310 or 1596__SBML_DOT2SBML_DOT__peg_._315 or 1596__SBML_DOT2SBML_DOT__peg_._321 or 1596__SBML_DOT2SBML_DOT__peg_._466 or 1596__SBML_DOT2SBML_DOT__peg_._635 or 1596__SBML_DOT2SBML_DOT__peg_._668) or (1596__SBML_DOT2SBML_DOT__peg_._1279 or 1596__SBML_DOT2SBML_DOT__peg_._1914 or 1596__SBML_DOT2SBML_DOT__peg_._310 or 1596__SBML_DOT2SBML_DOT__peg_._315 or 1596__SBML_DOT2SBML_DOT__peg_._321 or 1596__SBML_DOT2SBML_DOT__peg_._466 or 1596__SBML_DOT2SBML_DOT__peg_._635 or 1596__SBML_DOT2SBML_DOT__peg_._668)

6. beta-D-Glucose 6-phosphate ketol-isomerase, EC 5.3.1.9
   beta-D-Glucose 6-phosphate <-> D-fructose-6-phosphate  (cytosol)
   Genes: 1596__SBML_DOT2SBML_DOT__peg_._1419

7. alpha-D-Glucose 6-phosphate ketol-isomerase, EC 5.1.3.15, 5.3.1.9
   D-glucose-6-phosphate <-> beta-D-Glucose 6-phosphate  (cytosol)
   Genes: 1596__SBML_DOT2SBML_DOT__peg_._1419

8. D-Glyceraldehyde-3-phosphate:NAD+ oxidoreductase(phosphorylating), EC 1.2.1.12, 1.2.1.59
   NAD + Phosphate + Glyceraldehyde3-phosphate <-> NADH + H+ + 1,3-Bisphospho-D-glycerate  (cytosol)
   Genes: 1596__SBML_DOT2SBML_DOT__peg_._1473

9. ATP:3-phospho-D-glycerate 1-phosphotransferase, EC 2.7.2.3
   ATP + 3-Phosphoglycerate <-> ADP + 1,3-Bisphospho-D-glycerate  (cytosol)
   Genes: 1596__SBML_DOT2SBML_DOT__peg_._1472

10. GTP:oxaloacetate carboxy-lyase (adding GTP;phosphoenolpyruvate-forming), EC 4.1.1.32
   Oxaloacetate + GTP -> CO2 + GDP + Phosphoenolpyruvate  (cytosol)
   Genes: 1596__SBML_DOT2SBML_DOT__peg_._1442

11. (S)-Lactate:NAD+ oxidoreductase, EC 1.1.1.27
   NAD + L-Lactate <-> NADH + Pyruvate + H+  (cytosol)
   Genes: (1596__SBML_DOT2SBML_DOT__peg_._1692 or 1596__SBML_DOT2SBML_DOT__peg_._2 or 1596__SBML_DOT2SBML_DOT__peg_._392 or 1596__SBML_DOT2SBML_DOT__peg_._86 or 1596__SBML_DOT2SBML_DOT__peg_._961) or (1596__SBML_DOT2SBML_DOT__peg_._1692 or 1596__SBML_DOT2SBML_DOT__peg_._2 or 1596__SBML_DOT2SBML_DOT__peg_._392 or 1596__SBML_DOT2SBML_DOT__peg_._86 or 1596__SBML_DOT2SBML_DOT__peg_._961)

12. pyruvate:thiamin diphosphate acetaldehydetransferase (decarboxylating), EC 1.2.4.1, 2.2.1.6, 4.1.1.1
   Pyruvate + TPP + H+ -> CO2 + 2-Hydroxyethyl-ThPP  (cytosol)
   Genes: 1596__SBML_DOT2SBML_DOT__peg_._1192

13. D-glyceraldehyde-3-phosphate aldose-ketose-isomerase, EC 5.3.1.1
   Glyceraldehyde3-phosphate <-> Glycerone-phosphate  (cytosol)
   Genes: 1596__SBML_DOT2SBML_DOT__peg_._1471

14. Arbutin 6-phosphate glucohydrolase, EC 3.2.1.86
   H2O + Arbutin-6P -> Quinol + beta-D-Glucose 6-phosphate  (cytosol)
   Genes: (1596__SBML_DOT2SBML_DOT__peg_._1279 or 1596__SBML_DOT2SBML_DOT__peg_._1914 or 1596__SBML_DOT2SBML_DOT__peg_._310 or 1596__SBML_DOT2SBML_DOT__peg_._315 or 1596__SBML_DOT2SBML_DOT__peg_._321 or 1596__SBML_DOT2SBML_DOT__peg_._466 or 1596__SBML_DOT2SBML_DOT__peg_._635 or 1596__SBML_DOT2SBML_DOT__peg_._668) or (1596__SBML_DOT2SBML_DOT__peg_._1279 or 1596__SBML_DOT2SBML_DOT__peg_._1914 or 1596__SBML_DOT2SBML_DOT__peg_._310 or 1596__SBML_DOT2SBML_DOT__peg_._315 or 1596__SBML_DOT2SBML_DOT__peg_._321 or 1596__SBML_DOT2SBML_DOT__peg_._466 or 1596__SBML_DOT2SBML_DOT__peg_._635 or 1596__SBML_DOT2SBML_DOT__peg_._668)

15. 2-Phospho-D-glycerate 2,3-phosphomutase, EC 5.4.2.1, 5.4.2.11, 5.4.2.12
   2-Phospho-D-glycerate <-> 3-Phosphoglycerate  (cytosol)
   Genes: 1596__SBML_DOT2SBML_DOT__peg_._290 or 1596__SBML_DOT2SBML_DOT__peg_._454

16. Ethanol:NAD+ oxidoreductase, EC 1.1.1.1, 1.1.1.71
   NAD + Ethanol <-> NADH + H+ + Acetaldehyde  (cytosol)
   Genes: (1596__SBML_DOT2SBML_DOT__peg_._1199 or 1596__SBML_DOT2SBML_DOT__peg_._1713 or 1596__SBML_DOT2SBML_DOT__peg_._1859 or 1596__SBML_DOT2SBML_DOT__peg_._1947 or 1596__SBML_DOT2SBML_DOT__peg_._1948) or (1596__SBML_DOT2SBML_DOT__peg_._1199 or 1596__SBML_DOT2SBML_DOT__peg_._1713 or 1596__SBML_DOT2SBML_DOT__peg_._1859 or 1596__SBML_DOT2SBML_DOT__peg_._1947 or 1596__SBML_DOT2SBML_DOT__peg_._1948)

17. alpha-D-Glucose 1-phosphate 1,6-phosphomutase, EC 5.4.2.2, 5.4.2.5
   Glucose-1-phosphate <-> D-glucose-6-phosphate  (cytosol)
   Genes: 1596__SBML_DOT2SBML_DOT__peg_._341

18. D-glucose 1-epimerase, EC 5.1.3.3
   D-Glucose <-> beta-D-Glucose  (cytosol)
   Genes: 1596__SBML_DOT2SBML_DOT__peg_._1484

Genes: 1596__SBML_DOT2SBML_DOT__peg_._274, 1596__SBML_DOT2SBML_DOT__peg_._1442, 1596__SBML_DOT2SBML_DOT__peg_._1252, 1596__SBML_DOT2SBML_DOT__peg_._1279, 1596__SBML_DOT2SBML_DOT__peg_._1914, 1596__SBML_DOT2SBML_DOT__peg_._310, 1596__SBML_DOT2SBML_DOT__peg_._315, 1596__SBML_DOT2SBML_DOT__peg_._321, 1596__SBML_DOT2SBML_DOT__peg_._466, 1596__SBML_DOT2SBML_DOT__peg_._635, 1596__SBML_DOT2SBML_DOT__peg_._668, 1596__SBML_DOT2SBML_DOT__peg_._1473, 1596__SBML_DOT2SBML_DOT__peg_._1419, 1596__SBML_DOT2SBML_DOT__peg_._1692, 1596__SBML_DOT2SBML_DOT__peg_._2, 1596__SBML_DOT2SBML_DOT__peg_._392, 1596__SBML_DOT2SBML_DOT__peg_._86, 1596__SBML_DOT2SBML_DOT__peg_._961, 1596__SBML_DOT2SBML_DOT__peg_._1471, 1596__SBML_DOT2SBML_DOT__peg_._1472, 1596__SBML_DOT2SBML_DOT__peg_._290, 1596__SBML_DOT2SBML_DOT__peg_._454, 1596__SBML_DOT2SBML_DOT__peg_._1199, 1596__SBML_DOT2SBML_DOT__peg_._1713, 1596__SBML_DOT2SBML_DOT__peg_._1859, 1596__SBML_DOT2SBML_DOT__peg_._1947, 1596__SBML_DOT2SBML_DOT__peg_._1948, 1596__SBML_DOT2SBML_DOT__peg_._1192, 1596__SBML_DOT2SBML_DOT__peg_._1470, 1596__SBML_DOT2SBML_DOT__peg_._948, 1596__SBML_DOT2SBML_DOT__peg_._341, 1596__SBML_DOT2SBML_DOT__peg_._1484